m9-EX_glc__D_e10.0-deletion_CraContext_Model (extrevaro/e-merlin): Inorganic Ion Transport and Metabolism
Organism: Escherichia coli str. K-12 substr. MG1655
60 reactions and 66 genes.
The model file names no subsystems; reactions are grouped by the subsystem or pathway that their identifiers have in BiGG, VMH, KEGG or MetaCyc, so a group may be only a fragment of its pathway.

reaction | equation | compartment | EC | gene rule | PMID
AGt3: Silver transport out via proton antiport | Silver [cytosol] + H+ [extracellular space] => Silver [extracellular space] + H+ [cytosol] | several | - | cusC [b0572] and cusF [b0573] and cusB [b0574] and cusA [b0575] | -
CAt6pp: Calcium / sodium antiporter (1:1) | Calcium [cytosol] + Sodium [periplasm] <=> Calcium [periplasm] + Sodium [cytosol] | several | - | yrbG [b3196] | -
CLt3_2pp: Chloride transport out via proton antiport (2:1) (periplasm) | 2 Chloride [periplasm] + H+ [cytosol] => 2 Chloride [cytosol] + H+ [periplasm] | several | - | clcA [b0155] or clcB [b1592] | -
CU1abcpp: Copper (Cu +1) ABC transporter (periplasm) | ATP C10H12N5O13P3 [cytosol] + Cu+ [cytosol] + H2O [cytosol] => ADP C10H12N5O10P2 [cytosol] + Cu+ [periplasm] + H+ [cytosol] + Phosphate [cytosol] | several | 3.6.3.54 | copA [b0484] | -
CU1Opp: Cuprous Oxidase (Cu+1) | 4 Cu+ + 4 H+ + O2 => 4 Copper + 2 H2O | periplasm | 1.16.3 | cueO [b0123] | -
CU2tpp: Copper transport in via permease (no H+) | Copper [periplasm] => Copper [cytosol] | several | - | zupT [b3040] | -
CU2abcpp: Copper (Cu+2) ABC transporter (periplasm) | ATP C10H12N5O13P3 [cytosol] + Copper [cytosol] + H2O [cytosol] => ADP C10H12N5O10P2 [cytosol] + Copper [periplasm] + H+ [cytosol] + Phosphate [cytosol] | several | 3.6.3, 3.6.3.4 | zntA [b3469] | -
ENTERES: Enterochelin Esterase | Enterochelin + 3 H2O => 3 2,3-dihydroxybenzoylserine + 3 H+ | cytosol | 3.1.1 | fes [b0585] | -
FDMO: FMNH2-dependent monooxygenase | Reduced FMN + Isethionic acid + O2 => FMN C17H19N4O9P + Glycolaldehyde + H2O + H+ + Sulfite | cytosol | 1.14.14.5 | ssuD [b0935] | -
FDMO2: FMNH2-dependent monooxygenase (methanesulfonate) | Reduced FMN + Methanesulfonate + O2 => Formaldehyde + FMN C17H19N4O9P + H2O + H+ + Sulfite | cytosol | 1.14.14.34, 1.14.14.5, 1.14.14. | ssuD [b0935] | -
FDMO3: FMNH2-dependent monooxygenase (ethanesulfonate) | Ethanesulfonate + Reduced FMN + O2 => Acetaldehyde + FMN C17H19N4O9P + H2O + H+ + Sulfite | cytosol | - | ssuD [b0935] | -
FDMO4: FMNH2-dependent monooxygenase (butanesulfonate) | Butanesulfonate + Reduced FMN + O2 => Butanal C4H8O + FMN C17H19N4O9P + H2O + H+ + Sulfite | cytosol | 1.14.14.5 | ssuD [b0935] | -
FDMO6: FMNH2-dependent monooxygenase (sulfoacetate) | Reduced FMN + O2 + Sulfoacetate => FMN C17H19N4O9P + Glyoxylate + H2O + H+ + Sulfite | cytosol | - | ssuD [b0935] | -
FE2abcpp: Iron (II) transport via ABC system (periplasm) | ATP C10H12N5O13P3 [cytosol] + Fe2+ [periplasm] + H2O [cytosol] => ADP C10H12N5O10P2 [cytosol] + Fe2+ [cytosol] + H+ [cytosol] + Phosphate [cytosol] | several | - | feoB [b3409] | -
FE2t2pp: Iron (II) transport in via proton symport (periplasm) | Fe2+ [periplasm] + H+ [periplasm] => Fe2+ [cytosol] + H+ [cytosol] | several | - | mntH [b2392] | -
FE2tpp: Iron (+2) transport in via permease (no H+) | Fe2+ [periplasm] => Fe2+ [cytosol] | several | - | zupT [b3040] | -
FE3DHBZSabcpp: Ferric 2,3-dihydroxybenzoylserine transport via ABC system (periplasm) | ATP C10H12N5O13P3 [cytosol] + Ferric 2,3-dihydroxybenzoylserine [periplasm] + H2O [cytosol] => ADP C10H12N5O10P2 [cytosol] + Ferric 2,3-dihydroxybenzoylserine [cytosol] + H+ [cytosol] + Phosphate [cytosol] | several | - | fepC [b0588] and fepG [b0589] and fepD [b0590] and fepB [b0592] | -
FE3HOXabcpp: Ferric-dicitrate transport via ABC system (periplasm) | ATP C10H12N5O13P3 [cytosol] + Fe(III)hydroxamate [periplasm] + H2O [cytosol] => ADP C10H12N5O10P2 [cytosol] + Fe(III)hydroxamate [cytosol] + H+ [cytosol] + Phosphate [cytosol] | several | - | fhuC [b0151] and fhuD [b0152] and fhuB [b0153] | -
FECRMabcpp: Ferrichrome transport via ABC system (periplasm) | ATP C10H12N5O13P3 [cytosol] + Ferrichrome [periplasm] + H2O [cytosol] => ADP C10H12N5O10P2 [cytosol] + Ferrichrome [cytosol] + H+ [cytosol] + Phosphate [cytosol] | several | 3.6.3.34 | fhuC [b0151] and fhuD [b0152] and fhuB [b0153] | -
HG2abcpp: Mercury (Hg+2) ABC transporter (periplasm) | ATP C10H12N5O13P3 [cytosol] + H2O [cytosol] + Mercury charged 2 Hg [cytosol] => ADP C10H12N5O10P2 [cytosol] + H+ [cytosol] + Mercury charged 2 Hg [periplasm] + Phosphate [cytosol] | several | - | zntA [b3469] | -
FEENTERabcpp: Fe-enterobactin transport via ABC system (periplasm) | ATP C10H12N5O13P3 [cytosol] + Fe-enterobactin [periplasm] + H2O [cytosol] => ADP C10H12N5O10P2 [cytosol] + Fe-enterobactin [cytosol] + H+ [cytosol] + Phosphate [cytosol] | several | 3.6.3.34 | fepC [b0588] and fepG [b0589] and fepD [b0590] and fepB [b0592] | -
ENTERES2: Enterochelin Esterase (Fe containing) | Fe-enterobactin + 3 H2O => 3 2,3-dihydroxybenzoylserine + Iron (Fe3+) + 3 H+ | cytosol | - | fes [b0585] | -
FEENTERtex: Enterochelin transport (secretion periplasm) | Enterochelin [periplasm] + H+ [periplasm] => Enterochelin [extracellular space] + H+ [cytosol] | several | - | tolC [b3035] | -
FEOXAMabcpp: Ferroxamine transport via ABC system (periplasm) | ATP C10H12N5O13P3 [cytosol] + Generic ferrioxamine-Fe-III [periplasm] + H2O [cytosol] => ADP C10H12N5O10P2 [cytosol] + Generic ferrioxamine-Fe-III [cytosol] + H+ [cytosol] + Phosphate [cytosol] | several | - | fhuC [b0151] and fhuD [b0152] and fhuB [b0153] | -
FEOXAMR1: Ferroxamine reductase | FADH2 + 2 Generic ferrioxamine-Fe-III => FAD + 2 Fe2+ + 2 Ferroxamine minus Fe(3) + 2 H+ | cytosol | - | fhuF [b4367] | -
FEOXAMR2: Ferroxamine reductase | 2 Generic ferrioxamine-Fe-III + Reduced FMN => 2 Fe2+ + 2 Ferroxamine minus Fe(3) + FMN C17H19N4O9P + 2 H+ | cytosol | - | fhuF [b4367] | -
FEOXAMR3: Ferroxamine reductase | 2 Generic ferrioxamine-Fe-III + Reduced riboflavin => 2 Fe2+ + 2 Ferroxamine minus Fe(3) + 2 H+ + Riboflavin C17H20N4O6 | cytosol | - | fhuF [b4367] | -
FEROpp: Ferroxidase | 4 Fe2+ + 4 H+ + O2 => 4 Iron (Fe3+) + 2 H2O | periplasm | 1.16.3.1 | cueO [b0123] | -
FE3abcpp: Iron (III) transport via ABC system (periplasm to cytoplasm) | ATP C10H12N5O13P3 [cytosol] + Iron (Fe3+) [periplasm] + H2O [cytosol] => ADP C10H12N5O10P2 [cytosol] + Iron (Fe3+) [cytosol] + H+ [cytosol] + Phosphate [cytosol] | several | 3.6.3.30 | - | -
MG2t3_2pp: Magnesium (Mg+2) transport in/out via proton antiport (periplasm) | 2 H+ [cytosol] + Magnesium [periplasm] <=> 2 H+ [periplasm] + Magnesium [cytosol] | several | - | - | -
MOBDabcpp: Molybdate transport via ABC system (periplasm) | ATP C10H12N5O13P3 [cytosol] + H2O [cytosol] + Molybdate [periplasm] => ADP C10H12N5O10P2 [cytosol] + H+ [cytosol] + Molybdate [cytosol] + Phosphate [cytosol] | several | 3.6.3.29 | (modA [b0763] and modB [b0764] and modC [b0765]) or (cysA [b2422] and cysW [b2423] and cysU [b2424] and cysP [b2425]) or (cysA [b2422] and cysW [b2423] and cysU [b2424] and sbp [b3917]) | -
NH4tpp: Ammonia reversible transport (periplasm) | Ammonium [periplasm] <=> Ammonium [cytosol] | several | - | amtB [b0451] (can also be spontaneous) | -
O2tpp: O2 transport via diffusion (periplasm) | O2 [periplasm] <=> O2 [cytosol] | several | - | none (spontaneous) | -
PIt2rpp: Phosphate reversible transport via symport (periplasm) | H+ [periplasm] + Phosphate [periplasm] <=> H+ [cytosol] + Phosphate [cytosol] | several | - | pitB [b2987] or pitA [b3493] | -
PIuabcpp: Phosphate transport via ABC system (uptake, periplasm) | ATP C10H12N5O13P3 [cytosol] + H2O [cytosol] + Phosphate [periplasm] => ADP C10H12N5O10P2 [cytosol] + H+ [cytosol] + 2 Phosphate [cytosol] | several | 3.6.3.27 | pstB [b3725] and pstA [b3726] and pstC [b3727] and pstS [b3728] | -
SELtpp: Selenate transport via proton symport (periplasm) | 2 H+ [periplasm] + Selenate [periplasm] => 2 H+ [cytosol] + Selenate [cytosol] | several | - | cysA [b2422] and cysW [b2423] and cysU [b2424] and cysP [b2425] | -
SLNTtpp: Selenite transport via proton symport (periplasm) | H+ [periplasm] + Selenite [periplasm] => H+ [cytosol] + Selenite [cytosol] | several | - | cysA [b2422] and cysW [b2423] and cysU [b2424] and cysP [b2425] | -
SO4t2pp: Sulfate transport in via proton symport (periplasm to cytoplasm) | H+ [periplasm] + Sulfate [periplasm] => H+ [cytosol] + Sulfate [cytosol] | several | - | dauA [b1206] | -
SULabcpp: Sulfate transport via ABC system (periplasm) | ATP C10H12N5O13P3 [cytosol] + H2O [cytosol] + Sulfate [periplasm] => ADP C10H12N5O10P2 [cytosol] + H+ [cytosol] + Phosphate [cytosol] + Sulfate [cytosol] | several | 3.6.3.25 | (modA [b0763] and modB [b0764] and modC [b0765]) or (cysA [b2422] and cysW [b2423] and cysU [b2424] and cysP [b2425]) or (cysA [b2422] and cysW [b2423] and cysU [b2424] and sbp [b3917]) | -
TSULabcpp: Thiosulfate transport via ABC system (periplasm) | ATP C10H12N5O13P3 [cytosol] + H2O [cytosol] + Thiosulfate [periplasm] => ADP C10H12N5O10P2 [cytosol] + H+ [cytosol] + Phosphate [cytosol] + Thiosulfate [cytosol] | several | 3.6.3.25 | (cysA [b2422] and cysW [b2423] and cysU [b2424] and cysP [b2425]) or (cysA [b2422] and cysW [b2423] and cysU [b2424] and sbp [b3917]) | -
CD2abcpp: Cadmium (Cd+2) ABC transporter (periplasm) | ATP C10H12N5O13P3 [cytosol] + Cadmium [cytosol] + H2O [cytosol] => ADP C10H12N5O10P2 [cytosol] + Cadmium [periplasm] + H+ [cytosol] + Phosphate [cytosol] | several | 3.6.3.3, 3.6.3.46 | zntA [b3469] | -
CD2tpp: Cadmium (+2) transport in via permease (no H+) | Cadmium [periplasm] => Cadmium [cytosol] | several | - | zupT [b3040] | -
CD2t3pp: Cadmium (Cd+2) transport out via proton antiport (periplasm) | Cadmium [cytosol] + H+ [periplasm] => Cadmium [periplasm] + H+ [cytosol] | several | - | zitB [b0752] or fieF [b3915] | -
COBALT2abcpp: Cobalt (Co+2) ABC transporter (periplasm) | ATP C10H12N5O13P3 [cytosol] + Co2+ [cytosol] + H2O [cytosol] => ADP C10H12N5O10P2 [cytosol] + Co2+ [periplasm] + H+ [cytosol] + Phosphate [cytosol] | several | - | zntA [b3469] | -
COBALT2tpp: Cobalt transport in via permease (no H+) | Co2+ [periplasm] => Co2+ [cytosol] | several | - | zupT [b3040] or corA [b3816] | -
COBALT2t3pp: Cobalt (Co+2) transport out via proton antiport (periplasm) | Co2+ [cytosol] + H+ [periplasm] => Co2+ [periplasm] + H+ [cytosol] | several | - | zitB [b0752] or fieF [b3915] | -
Kabcpp: Potassium ABC transporter (periplasm) | ATP C10H12N5O13P3 [cytosol] + H2O [cytosol] + Potassium [periplasm] => ADP C10H12N5O10P2 [cytosol] + H+ [cytosol] + Potassium [cytosol] + Phosphate [cytosol] | several | 3.6.3.10, 3.6.3.12 | (kdpC [b0696] and kdpB [b0697] and kdpA [b0698]) or (kdpC [b0696] and kdpB [b0697] and kdpA [b0698] and kdpF [b4513]) | -
Kt3pp: Potassium transport out via proton antiport (periplasm) | H+ [periplasm] + Potassium [cytosol] => H+ [cytosol] + Potassium [periplasm] | several | - | kefC [b0047] or mdfA [b0842] or chaA [b1216] or kefB [b3350] | -
Kt2pp: Potassium transport in via proton symport (periplasm) | H+ [periplasm] + Potassium [periplasm] => H+ [cytosol] + Potassium [cytosol] | several | - | kch [b1250] or kup [b3747] or (sapD [b1291] and trkG [b1363] and trkA [b3290]) or (sapD [b1291] and trkA [b3290] and trkH [b3849]) | -
MN2t3pp: Manganese (Mn+2) transport out via proton antiport (periplasm) | H+ [periplasm] + Manganese [cytosol] => H+ [cytosol] + Manganese [periplasm] | several | - | zitB [b0752] or fieF [b3915] | -
MN2tpp: Manganese transport in via permease (no H+) | Manganese [periplasm] => Manganese [cytosol] | several | - | zupT [b3040] | -
NI2abcpp: Nickle (Ni+2) ABC transporter (periplasm) | ATP C10H12N5O13P3 [cytosol] + H2O [cytosol] + Nickel [cytosol] => ADP C10H12N5O10P2 [cytosol] + H+ [cytosol] + Nickel [periplasm] + Phosphate [cytosol] | several | 3.6.3.24 | zntA [b3469] | -
NI2tpp: Nickel (+2) transport in via permease (no H+) | Nickel [periplasm] => Nickel [cytosol] | several | - | corA [b3816] | -
NI2t3pp: Nickle (Ni+2) transport out via proton antiport (periplasm) | H+ [periplasm] + Nickel [cytosol] => H+ [cytosol] + Nickel [periplasm] | several | - | zitB [b0752] or fieF [b3915] | -
NI2uabcpp: Nickel transport via ABC system (uptake, periplasm) | ATP C10H12N5O13P3 [cytosol] + H2O [cytosol] + Nickel [periplasm] => ADP C10H12N5O10P2 [cytosol] + H+ [cytosol] + Nickel [cytosol] + Phosphate [cytosol] | several | 3.6.3.24 | mgtA [b4242] or (nikA [b3476] and nikB [b3477] and nikC [b3478] and nikD [b3479] and nikE [b3480]) | -
NO2t2rpp: Nitrite transport in via proton symport, reversible (periplasm) | H+ [periplasm] + Nitrite [periplasm] <=> H+ [cytosol] + Nitrite [cytosol] | several | - | narK [b1223] or nirC [b3367] | -
NO3t7pp: Nitrate transport in via nitrite antiport (periplasm) | Nitrite [cytosol] + Nitrate [periplasm] => Nitrite [periplasm] + Nitrate [cytosol] | several | - | narK [b1223] or narU [b1469] | -
ZN2abcpp: Zinc (Zn+2) ABC transporter, efflux (periplasm) | ATP C10H12N5O13P3 [cytosol] + H2O [cytosol] + Zinc [cytosol] => ADP C10H12N5O10P2 [cytosol] + H+ [cytosol] + Phosphate [cytosol] + Zinc [periplasm] | several | 3.6.3.5 | zntA [b3469] | -
ZN2tpp: Zinc transport in via permease (no H+) | Zinc [periplasm] => Zinc [cytosol] | several | - | zupT [b3040] | -
ZN2t3pp: Zinc (Zn+2) transport out via proton antiport (periplasm) | H+ [periplasm] + Zinc [cytosol] => H+ [cytosol] + Zinc [periplasm] | several | - | zitB [b0752] or fieF [b3915] | -

Genes: cusC, cusF, cusB, cusA, yrbG, zntA, zitB, fieF, zupT, clcA, clcB, corA, cueO, copA, fes, ssuD, feoB, mntH, fepC, fepG, fepD, fepB, fhuC, fhuD, fhuB, tolC, fhuF, kdpC, kdpB, kdpA, kdpF, kch, kup, sapD, trkG, trkA, trkH, kefC, mdfA, chaA, kefB, modA, modB, modC, cysA, cysW, cysU, cysP, sbp, amtB, mgtA, nikA, nikB, nikC, nikD, nikE, narK, nirC, narU, pitB, pitA, pstB, pstA, pstC, pstS, dauA